One subsystem of SRR9274816.asm1 (Gibbons-Lab/2021_microbiome_course_data), a genome-scale metabolic model of an organism or community that the file does not name: 4 reactions and 2 genes.
The model file names no subsystems; reactions are grouped by the subsystem or pathway that their identifiers have in BiGG, VMH, KEGG or MetaCyc, so a group may be only a fragment of its pathway.

1. Hydroxymethylpyrimidine kinase (CTP)
   4-Amino-5-hydroxymethyl-2-methylpyrimidine + CTP → 4-Amino-2-methyl-5-phosphomethylpyrimidine + CDP + H+  (cytosol)
   Genes: k141_29_181

2. Hydroxymethylpyrimidine kinase (UTP)
   4-Amino-5-hydroxymethyl-2-methylpyrimidine + UTP → 4-Amino-2-methyl-5-phosphomethylpyrimidine + H+ + UDP  (cytosol)
   Genes: k141_29_181

3. Hydroxymethylpyrimidine kinase (GTP)
   4-Amino-5-hydroxymethyl-2-methylpyrimidine + GTP → 4-Amino-2-methyl-5-phosphomethylpyrimidine + GDP + H+  (cytosol)
   Genes: k141_29_181

4. Phosphopantothenate-cysteine ligase, EC 6.3.2.5
   D-4'-Phosphopantothenate + CTP + L-Cysteine → N-((R)-4-Phosphopantothenoyl)-L-cysteine + CDP + H+ + Phosphate  (cytosol)
   Genes: k141_44_188

Subsystem: Vitamins and Cofactor Biosynthesis